One subsystem of SRR9220134.asm1 (Gibbons-Lab/2021_microbiome_course_data), a genome-scale metabolic model of an organism or community that the file does not name: 6 reactions and 3 genes.
The model file names no subsystems; reactions are grouped by the subsystem or pathway that their identifiers have in BiGG, VMH, KEGG or MetaCyc, so a group may be only a fragment of its pathway.

1. Arsenite transporter via proton antiport  periplasm
   Arsenite [cytosol] + H+ [periplasm] -> Arsenite [periplasm] + H+ [cytosol]
   Genes: k141_178_178

2. Cadmium  Cd2  transport out via proton antiport  cytosolexternal
   Cadmium [cytosol] + H+ [periplasm] -> Cadmium [extracellular space] + H+ [cytosol]
   Genes: k141_151_7

3. Cadmium  Cd2  transport out via proton antiport  periplasmexternal
   Cadmium [periplasm] + H+ [periplasm] -> Cadmium [extracellular space] + H+ [cytosol]
   Genes: k141_151_7

4. Copper  Cu2  transport out via proton antiport  periplasm
   Copper [cytosol] + H+ [periplasm] + Potassium [periplasm] -> Copper [periplasm] + H+ [cytosol] + Potassium [cytosol]
   Genes: k141_138_130

5. Zinc  Zn2  transport out via proton antiport  cytosolexternal
   H+ [periplasm] + Zinc [cytosol] -> H+ [cytosol] + Zinc [extracellular space]
   Genes: k141_151_7

6. Zinc  Zn2  transport out via proton antiport  periplasmexternal
   H+ [periplasm] + Zinc [periplasm] -> H+ [cytosol] + Zinc [extracellular space]
   Genes: k141_151_7

Genes: k141_178_178, k141_151_7, k141_138_130

Subsystem: Heavy Metal Tolerance